Nitrogen cycle - Legionella israelensis
KEGG pathway lib01310
Organism: Legionella israelensis (Prokaryotes > Bacteria > other Gammaproteobacteria > Legionella)
Projected from a reference pathway through KEGG orthologs, so not all of it need apply to this organism.
Class: Pathway map

## Reactions
- Nitric oxide => Nitrous oxide. 2 Nitric oxide + 2 Ferrocytochrome c + 2 H+ <=> Nitrous oxide + 2 Ferricytochrome c + H2O (R00294, EC 1.7.2.5). Catalysed by nitric oxide reductase subunit B: E4T55_11940.
